Arginine and proline metabolism in Dialister succinatiphilus
Subsystem of Dialister_succinatiphilus (ChildrenGutMicrobialGEMs), a genome-scale metabolic model of Dialister succinatiphilus. It holds 13 reactions.

reaction | equation | compartment | EC | gene rule | PMID
N2-Acetyl-L-ornithine:2-oxoglutarate aminotransferase | 2-Oxoglutarate + N-Acetylornithine <-> L-Glutamate + 2-Acetamido-5-oxopentanoate | cyrosol | 2.6.1.11 | - | -
ATP:L-glutamate 5-phosphotransferase | H+ + ATP + L-Glutamate <-> ADP + L-Glutamyl 5-phosphate | cyrosol | 2.7.2.11 | - | -
L-Glutamate-5-semialdehyde:NADP+ 5-oxidoreductase (phosphorylationg) | NADPH + L-Glutamyl 5-phosphate -> Phosphate + NADP + L-Glutamate5-semialdehyde | cyrosol | 1.2.1.41 | - | -
L-glutamate 5-semialdehyde dehydratase (spontaneous) | L-Glutamate5-semialdehyde -> H+ + H2O + 1-Pyrroline-5-carboxylate | cyrosol | - | unknown gene | -
L-Proline:NAD+ 5-oxidoreductase | NAD + L-Proline <-> H+ + NADH + 1-Pyrroline-5-carboxylate | cyrosol | 1.5.1.2 | - | -
L-Proline:NADP+ 5-oxidoreductase | NADP + L-Proline <-> H+ + NADPH + 1-Pyrroline-5-carboxylate | cyrosol | 1.5.1.2 | - | -
L-Ornithine carboxy-lyase | H+ + Ornithine -> CO2 + Putrescine | cyrosol | 4.1.1.17 | - | -
4-Aminobutyraldehyde:NAD+ oxidoreductase | H2O + NADP + 4-Aminobutanal -> 2 H+ + NADPH + GABA | cyrosol | 1.2.1.3 | - | -
4-aminobutanal:NAD+ 1-oxidoreductase | NAD + H2O + 4-Aminobutanal -> 2 H+ + NADH + GABA | cyrosol | 1.2.1.- | - | -
Carbamoyl-phosphate:L-ornithine carbamoyltransferase | Carbamoylphosphate + Ornithine <-> 2 H+ + Phosphate + Citrulline | cyrosol | 2.1.3.3 | - | -
ATP:N-acetyl-L-glutamate 5-phosphotransferase | H+ + ATP + N-Acetyl-L-glutamate <-> ADP + n-acetylglutamyl-phosphate | cyrosol | 2.7.2.8 | - | -
N-Acetyl-L-glutamate-5-semialdehyde:NADP+ 5-oxidoreductase | NADPH + n-acetylglutamyl-phosphate -> Phosphate + NADP + 2-Acetamido-5-oxopentanoate | cyrosol | 1.2.1.38 | - | -
L-Ornithine ammonia-lyase(cyclizing) | Ornithine -> H+ + L-Proline + NH3 | cyrosol | 4.3.1.12 | unknown gene | -